Organism: Homo sapiens

## Associated metabolites
PA(20:3(8Z,11Z,14Z)-2OH(5,6)/18:3(9Z,12Z,15Z)); PA(20:3(8Z,11Z,14Z)-2OH(5,6)/18:4(6Z,9Z,12Z,15Z)); PA(20:3(8Z,11Z,14Z)-2OH(5,6)/19:0); PA(20:3(8Z,11Z,14Z)-2OH(5,6)/19:2(10Z,13Z)); PA(20:3(8Z,11Z,14Z)-2OH(5,6)/20:0); PA(20:3(8Z,11Z,14Z)-2OH(5,6)/20:1(11Z)); PA(20:3(8Z,11Z,14Z)-2OH(5,6)/20:2(11Z,14Z)); PA(20:3(8Z,11Z,14Z)-2OH(5,6)/20:3(5Z,8Z,11Z)); PA(20:3(8Z,11Z,14Z)-2OH(5,6)/20:3(8Z,11Z,14Z)); PA(20:3(8Z,11Z,14Z)-2OH(5,6)/20:4(5Z,8Z,11Z,14Z)); PA(20:3(8Z,11Z,14Z)-2OH(5,6)/20:4(8Z,11Z,14Z,17Z)); PA(20:3(8Z,11Z,14Z)-2OH(5,6)/20:5(5Z,8Z,11Z,14Z,17Z)); PA(20:3(8Z,11Z,14Z)-2OH(5,6)/21:0); PA(20:3(8Z,11Z,14Z)-2OH(5,6)/22:0); PA(20:3(8Z,11Z,14Z)-2OH(5,6)/22:1(13Z)); PA(20:3(8Z,11Z,14Z)-2OH(5,6)/22:2(13Z,16Z)); PA(20:3(8Z,11Z,14Z)-2OH(5,6)/22:4(7Z,10Z,13Z,16Z)); PA(20:3(8Z,11Z,14Z)-2OH(5,6)/22:5(4Z,7Z,10Z,13Z,16Z)); PA(20:3(8Z,11Z,14Z)-2OH(5,6)/22:5(7Z,10Z,13Z,16Z,19Z)); PA(20:3(8Z,11Z,14Z)-2OH(5,6)/22:6(4Z,7Z,10Z,13Z,16Z,19Z)); PA(20:3(8Z,11Z,14Z)-2OH(5,6)/24:0); PA(20:3(8Z,11Z,14Z)-2OH(5,6)/24:1(15Z)); PA(20:3(8Z,11Z,14Z)-2OH(5,6)/2:0); PA(20:3(8Z,11Z,14Z)-2OH(5,6)/8:0); PA(20:3(8Z,11Z,14Z)-2OH(5,6)/a-13:0); PA(20:3(8Z,11Z,14Z)-2OH(5,6)/a-15:0); PA(20:3(8Z,11Z,14Z)-2OH(5,6)/a-17:0); PA(20:3(8Z,11Z,14Z)-2OH(5,6)/a-21:0); PA(20:3(8Z,11Z,14Z)-2OH(5,6)/a-25:0); PA(20:3(8Z,11Z,14Z)-2OH(5,6)/i-12:0); PA(20:3(8Z,11Z,14Z)-2OH(5,6)/i-13:0); PA(20:3(8Z,11Z,14Z)-2OH(5,6)/i-14:0); PA(20:3(8Z,11Z,14Z)-2OH(5,6)/i-15:0); PA(20:3(8Z,11Z,14Z)-2OH(5,6)/i-16:0); PA(20:3(8Z,11Z,14Z)-2OH(5,6)/i-17:0); PA(20:3(8Z,11Z,14Z)-2OH(5,6)/i-18:0); PA(20:3(8Z,11Z,14Z)-2OH(5,6)/i-19:0); PA(20:3(8Z,11Z,14Z)-2OH(5,6)/i-20:0); PA(20:3(8Z,11Z,14Z)-2OH(5,6)/i-21:0); PA(20:3(8Z,11Z,14Z)-2OH(5,6)/i-22:0); PA(20:3(8Z,11Z,14Z)-2OH(5,6)/i-24:0); PA(20:3(8Z,11Z,14Z)-2OH(5,6)/P-16:0); PA(20:3(8Z,11Z,14Z)-O(5,6)/10:0); PA(20:3(8Z,11Z,14Z)-O(5,6)/12:0); PA(20:3(8Z,11Z,14Z)-O(5,6)/13:0); PA(20:3(8Z,11Z,14Z)-O(5,6)/14:0); PA(20:3(8Z,11Z,14Z)-O(5,6)/14:1(9Z)); PA(20:3(8Z,11Z,14Z)-O(5,6)/15:0); PA(20:3(8Z,11Z,14Z)-O(5,6)/16:0); PA(20:3(8Z,11Z,14Z)-O(5,6)/16:1(9Z)); PA(20:3(8Z,11Z,14Z)-O(5,6)/17:0); PA(20:3(8Z,11Z,14Z)-O(5,6)/18:0); PA(20:3(8Z,11Z,14Z)-O(5,6)/18:1(11Z)); PA(20:3(8Z,11Z,14Z)-O(5,6)/18:1(9Z)); PA(20:3(8Z,11Z,14Z)-O(5,6)/18:2(9Z,11Z)); PA(20:3(8Z,11Z,14Z)-O(5,6)/18:2(9Z,12Z)); PA(20:3(8Z,11Z,14Z)-O(5,6)/18:3(6Z,9Z,12Z)); PA(20:3(8Z,11Z,14Z)-O(5,6)/18:3(9Z,12Z,15Z)); PA(20:3(8Z,11Z,14Z)-O(5,6)/18:4(6Z,9Z,12Z,15Z)); PA(20:3(8Z,11Z,14Z)-O(5,6)/19:0); PA(20:3(8Z,11Z,14Z)-O(5,6)/19:2(10Z,13Z)); PA(20:3(8Z,11Z,14Z)-O(5,6)/20:0); PA(20:3(8Z,11Z,14Z)-O(5,6)/20:1(11Z)); PA(20:3(8Z,11Z,14Z)-O(5,6)/20:2(11Z,14Z)); PA(20:3(8Z,11Z,14Z)-O(5,6)/20:3(5Z,8Z,11Z)); PA(20:3(8Z,11Z,14Z)-O(5,6)/20:3(8Z,11Z,14Z)); PA(20:3(8Z,11Z,14Z)-O(5,6)/20:4(5Z,8Z,11Z,14Z)); PA(20:3(8Z,11Z,14Z)-O(5,6)/20:4(8Z,11Z,14Z,17Z)); PA(20:3(8Z,11Z,14Z)-O(5,6)/20:5(5Z,8Z,11Z,14Z,17Z)); PA(20:3(8Z,11Z,14Z)-O(5,6)/21:0); PA(20:3(8Z,11Z,14Z)-O(5,6)/22:0); PA(20:3(8Z,11Z,14Z)-O(5,6)/22:1(13Z)); PA(20:3(8Z,11Z,14Z)-O(5,6)/22:2(13Z,16Z)); PA(20:3(8Z,11Z,14Z)-O(5,6)/22:4(7Z,10Z,13Z,16Z)); PA(20:3(8Z,11Z,14Z)-O(5,6)/22:5(4Z,7Z,10Z,13Z,16Z)); PA(20:3(8Z,11Z,14Z)-O(5,6)/22:5(7Z,10Z,13Z,16Z,19Z)); PA(20:3(8Z,11Z,14Z)-O(5,6)/22:6(4Z,7Z,10Z,13Z,16Z,19Z)); PA(20:3(8Z,11Z,14Z)-O(5,6)/24:0); PA(20:3(8Z,11Z,14Z)-O(5,6)/24:1(15Z)); PA(20:3(8Z,11Z,14Z)-O(5,6)/2:0); PA(20:3(8Z,11Z,14Z)-O(5,6)/8:0); PA(20:3(8Z,11Z,14Z)-O(5,6)/a-13:0); PA(20:3(8Z,11Z,14Z)-O(5,6)/a-15:0); PA(20:3(8Z,11Z,14Z)-O(5,6)/a-17:0); PA(20:3(8Z,11Z,14Z)-O(5,6)/a-21:0); PA(20:3(8Z,11Z,14Z)-O(5,6)/a-25:0); PA(20:3(8Z,11Z,14Z)-O(5,6)/i-12:0); PA(20:3(8Z,11Z,14Z)-O(5,6)/i-13:0); PA(20:3(8Z,11Z,14Z)-O(5,6)/i-14:0); PA(20:3(8Z,11Z,14Z)-O(5,6)/i-15:0); PA(20:3(8Z,11Z,14Z)-O(5,6)/i-16:0); PA(20:3(8Z,11Z,14Z)-O(5,6)/i-17:0); PA(20:3(8Z,11Z,14Z)-O(5,6)/i-18:0); PA(20:3(8Z,11Z,14Z)-O(5,6)/i-19:0); PA(20:3(8Z,11Z,14Z)-O(5,6)/i-20:0); PA(20:3(8Z,11Z,14Z)-O(5,6)/i-21:0); PA(20:3(8Z,11Z,14Z)-O(5,6)/i-22:0); PA(20:3(8Z,11Z,14Z)-O(5,6)/i-24:0); PA(20:3(8Z,11Z,14Z)-O(5,6)/P-16:0); PA(20:3(8Z,11Z,14Z)/14:0); PA(20:3(8Z,11Z,14Z)/14:1(9Z)); PA(20:3(8Z,11Z,14Z)/15:0); PA(20:3(8Z,11Z,14Z)/16:0); PA(20:3(8Z,11Z,14Z)/16:1(9Z)); PA(20:3(8Z,11Z,14Z)/18:0); PA(20:3(8Z,11Z,14Z)/18:1(11Z)); PA(20:3(8Z,11Z,14Z)/18:1(12Z)-2OH(9,10)); PA(20:3(8Z,11Z,14Z)/18:1(12Z)-O(9S,10R)); PA(20:3(8Z,11Z,14Z)/18:1(9Z)); PA(20:3(8Z,11Z,14Z)/18:1(9Z)-O(12,13)); PA(20:3(8Z,11Z,14Z)/18:2(10E,12Z)+=O(9)); PA(20:3(8Z,11Z,14Z)/18:2(9Z,11E)+=O(13)); PA(20:3(8Z,11Z,14Z)/18:2(9Z,12Z)); PA(20:3(8Z,11Z,14Z)/18:3(10,12,15)-OH(9)); PA(20:3(8Z,11Z,14Z)/18:3(6Z,9Z,12Z)); PA(20:3(8Z,11Z,14Z)/18:3(9,11,15)-OH(13)); PA(20:3(8Z,11Z,14Z)/18:3(9Z,12Z,15Z)); PA(20:3(8Z,11Z,14Z)/18:4(6Z,9Z,12Z,15Z)); PA(20:3(8Z,11Z,14Z)/20:0); PA(20:3(8Z,11Z,14Z)/20:1(11Z)); PA(20:3(8Z,11Z,14Z)/20:2(11Z,14Z)); PA(20:3(8Z,11Z,14Z)/20:3(5Z,11Z,14Z)-O(8,9)); PA(20:3(8Z,11Z,14Z)/20:3(5Z,8Z,11Z)); PA(20:3(8Z,11Z,14Z)/20:3(5Z,8Z,11Z)-O(14R,15S)); PA(20:3(8Z,11Z,14Z)/20:3(5Z,8Z,14Z)-O(11S,12R)); PA(20:3(8Z,11Z,14Z)/20:3(6,8,11)-OH(5)); PA(20:3(8Z,11Z,14Z)/20:3(8Z,11Z,14Z)); PA(20:3(8Z,11Z,14Z)/20:3(8Z,11Z,14Z)-2OH(5,6)); PA(20:3(8Z,11Z,14Z)/20:3(8Z,11Z,14Z)-O(5,6)); PA(20:3(8Z,11Z,14Z)/20:4(5E,8Z,12Z,14Z)-OH(11R)); PA(20:3(8Z,11Z,14Z)/20:4(5Z,7E,11Z,14Z)-OH(9)); PA(20:3(8Z,11Z,14Z)/20:4(5Z,8Z,10E,14Z)-OH(12S)); PA(20:3(8Z,11Z,14Z)/20:4(5Z,8Z,11Z,13E)+=O(15)); PA(20:3(8Z,11Z,14Z)/20:4(5Z,8Z,11Z,13E)-OH(15S)); PA(20:3(8Z,11Z,14Z)/20:4(5Z,8Z,11Z,14Z)); PA(20:3(8Z,11Z,14Z)/20:4(5Z,8Z,11Z,14Z)-OH(16R)); PA(20:3(8Z,11Z,14Z)/20:4(5Z,8Z,11Z,14Z)-OH(17)); PA(20:3(8Z,11Z,14Z)/20:4(5Z,8Z,11Z,14Z)-OH(18R)); PA(20:3(8Z,11Z,14Z)/20:4(5Z,8Z,11Z,14Z)-OH(19S)); PA(20:3(8Z,11Z,14Z)/20:4(5Z,8Z,11Z,14Z)-OH(20)); PA(20:3(8Z,11Z,14Z)/20:4(6E,8Z,11Z,13E)-2OH(5S,15S)); PA(20:3(8Z,11Z,14Z)/20:4(6E,8Z,11Z,14Z)+=O(5)); PA(20:3(8Z,11Z,14Z)/20:4(6E,8Z,11Z,14Z)-OH(5S)); PA(20:3(8Z,11Z,14Z)/20:4(6Z,8E,10E,14Z)-2OH(5S,12R)); PA(20:3(8Z,11Z,14Z)/20:4(7E,9E,11Z,13E)-3OH(5S,6R,15S)); PA(20:3(8Z,11Z,14Z)/20:4(8Z,11Z,14Z,17Z)); PA(20:3(8Z,11Z,14Z)/20:4(8Z,11Z,14Z,17Z)-2OH(5S,6R)); PA(20:3(8Z,11Z,14Z)/20:5(5Z,8Z,10E,14Z,17Z)-OH(12)); PA(20:3(8Z,11Z,14Z)/20:5(5Z,8Z,11Z,14Z,16E)-OH(18)); PA(20:3(8Z,11Z,14Z)/20:5(5Z,8Z,11Z,14Z,16E)-OH(18R)); PA(20:3(8Z,11Z,14Z)/20:5(5Z,8Z,11Z,14Z,17Z)); PA(20:3(8Z,11Z,14Z)/20:5(6E,8Z,11Z,14Z,17Z)-OH(5)); PA(20:3(8Z,11Z,14Z)/20:5(7Z,9Z,11E,13E,17Z)-3OH(5,6,15)); PA(20:3(8Z,11Z,14Z)/22:0); PA(20:3(8Z,11Z,14Z)/22:1(13Z)); PA(20:3(8Z,11Z,14Z)/22:2(13Z,16Z)); PA(20:3(8Z,11Z,14Z)/22:4(7Z,10Z,13Z,16Z)); PA(20:3(8Z,11Z,14Z)/22:5(4Z,7Z,10Z,13Z,16Z)); PA(20:3(8Z,11Z,14Z)/22:5(4Z,7Z,10Z,13Z,19Z)-O(16,17)); PA(20:3(8Z,11Z,14Z)/22:5(7Z,10Z,13Z,16Z,19Z)); PA(20:3(8Z,11Z,14Z)/22:6(4Z,7Z,10Z,12E,16Z,19Z)-OH(14)); PA(20:3(8Z,11Z,14Z)/22:6(4Z,7Z,10Z,13E,15E,19Z)-OH(17)); PA(20:3(8Z,11Z,14Z)/22:6(4Z,7Z,10Z,13Z,16Z,19Z)); PA(20:3(8Z,11Z,14Z)/22:6(4Z,7Z,11E,13Z,15E,19Z)-2OH(10S,17)); PA(20:3(8Z,11Z,14Z)/22:6(4Z,8Z,10Z,13Z,16Z,19Z)-OH(7)); PA(20:3(8Z,11Z,14Z)/22:6(5Z,7Z,10Z,13Z,16Z,19Z)-OH(4)); PA(20:3(8Z,11Z,14Z)/22:6(5Z,8E,10Z,13Z,15E,19Z)-2OH(7S, 17S)); PA(20:3(8Z,11Z,14Z)/24:0); PA(20:3(8Z,11Z,14Z)/24:1(15Z)); PA(20:3(8Z,11Z,14Z)/5-iso PGF2VI); PA(20:3(8Z,11Z,14Z)/6 keto-PGF1alpha); PA(20:3(8Z,11Z,14Z)/LTE4); PA(20:3(8Z,11Z,14Z)/PGD1); PA(20:3(8Z,11Z,14Z)/PGD2); PA(20:3(8Z,11Z,14Z)/PGE1); PA(20:3(8Z,11Z,14Z)/PGE2); PA(20:3(8Z,11Z,14Z)/PGF1alpha); PA(20:3(8Z,11Z,14Z)/PGF2alpha); PA(20:3(8Z,11Z,14Z)/PGJ2); PA(20:3(8Z,11Z,14Z)/TXB2); PA(20:4(5E,8Z,12Z,14Z)-OH(11R)/10:0); PA(20:4(5E,8Z,12Z,14Z)-OH(11R)/12:0); PA(20:4(5E,8Z,12Z,14Z)-OH(11R)/13:0); PA(20:4(5E,8Z,12Z,14Z)-OH(11R)/14:0); PA(20:4(5E,8Z,12Z,14Z)-OH(11R)/14:1(9Z)); PA(20:4(5E,8Z,12Z,14Z)-OH(11R)/15:0); PA(20:4(5E,8Z,12Z,14Z)-OH(11R)/16:0); PA(20:4(5E,8Z,12Z,14Z)-OH(11R)/16:1(9Z)); PA(20:4(5E,8Z,12Z,14Z)-OH(11R)/17:0); PA(20:4(5E,8Z,12Z,14Z)-OH(11R)/18:0); PA(20:4(5E,8Z,12Z,14Z)-OH(11R)/18:1(11Z)); PA(20:4(5E,8Z,12Z,14Z)-OH(11R)/18:1(9Z)); PA(20:4(5E,8Z,12Z,14Z)-OH(11R)/18:2(9Z,11Z)); PA(20:4(5E,8Z,12Z,14Z)-OH(11R)/18:2(9Z,12Z)); PA(20:4(5E,8Z,12Z,14Z)-OH(11R)/18:3(6Z,9Z,12Z)); PA(20:4(5E,8Z,12Z,14Z)-OH(11R)/18:3(9Z,12Z,15Z)); PA(20:4(5E,8Z,12Z,14Z)-OH(11R)/18:4(6Z,9Z,12Z,15Z)); PA(20:4(5E,8Z,12Z,14Z)-OH(11R)/19:0); PA(20:4(5E,8Z,12Z,14Z)-OH(11R)/19:2(10Z,13Z)); PA(20:4(5E,8Z,12Z,14Z)-OH(11R)/20:0); PA(20:4(5E,8Z,12Z,14Z)-OH(11R)/20:1(11Z)); PA(20:4(5E,8Z,12Z,14Z)-OH(11R)/20:2(11Z,14Z)); PA(20:4(5E,8Z,12Z,14Z)-OH(11R)/20:3(5Z,8Z,11Z)); PA(20:4(5E,8Z,12Z,14Z)-OH(11R)/20:3(8Z,11Z,14Z)); PA(20:4(5E,8Z,12Z,14Z)-OH(11R)/20:4(5Z,8Z,11Z,14Z)); PA(20:4(5E,8Z,12Z,14Z)-OH(11R)/20:4(8Z,11Z,14Z,17Z)); PA(20:4(5E,8Z,12Z,14Z)-OH(11R)/20:5(5Z,8Z,11Z,14Z,17Z)); PA(20:4(5E,8Z,12Z,14Z)-OH(11R)/21:0); PA(20:4(5E,8Z,12Z,14Z)-OH(11R)/22:0); PA(20:4(5E,8Z,12Z,14Z)-OH(11R)/22:1(13Z)); PA(20:4(5E,8Z,12Z,14Z)-OH(11R)/22:2(13Z,16Z)); PA(20:4(5E,8Z,12Z,14Z)-OH(11R)/22:4(7Z,10Z,13Z,16Z)); PA(20:4(5E,8Z,12Z,14Z)-OH(11R)/22:5(4Z,7Z,10Z,13Z,16Z)); PA(20:4(5E,8Z,12Z,14Z)-OH(11R)/22:5(7Z,10Z,13Z,16Z,19Z)); PA(20:4(5E,8Z,12Z,14Z)-OH(11R)/22:6(4Z,7Z,10Z,13Z,16Z,19Z)); PA(20:4(5E,8Z,12Z,14Z)-OH(11R)/24:0); PA(20:4(5E,8Z,12Z,14Z)-OH(11R)/24:1(15Z)); PA(20:4(5E,8Z,12Z,14Z)-OH(11R)/2:0); PA(20:4(5E,8Z,12Z,14Z)-OH(11R)/8:0); PA(20:4(5E,8Z,12Z,14Z)-OH(11R)/a-13:0); PA(20:4(5E,8Z,12Z,14Z)-OH(11R)/a-15:0); PA(20:4(5E,8Z,12Z,14Z)-OH(11R)/a-17:0); PA(20:4(5E,8Z,12Z,14Z)-OH(11R)/a-21:0); PA(20:4(5E,8Z,12Z,14Z)-OH(11R)/a-25:0); PA(20:4(5E,8Z,12Z,14Z)-OH(11R)/i-12:0); PA(20:4(5E,8Z,12Z,14Z)-OH(11R)/i-13:0); PA(20:4(5E,8Z,12Z,14Z)-OH(11R)/i-14:0); PA(20:4(5E,8Z,12Z,14Z)-OH(11R)/i-15:0); PA(20:4(5E,8Z,12Z,14Z)-OH(11R)/i-16:0); PA(20:4(5E,8Z,12Z,14Z)-OH(11R)/i-17:0); PA(20:4(5E,8Z,12Z,14Z)-OH(11R)/i-18:0); PA(20:4(5E,8Z,12Z,14Z)-OH(11R)/i-19:0); PA(20:4(5E,8Z,12Z,14Z)-OH(11R)/i-20:0); PA(20:4(5E,8Z,12Z,14Z)-OH(11R)/i-21:0); PA(20:4(5E,8Z,12Z,14Z)-OH(11R)/i-22:0); PA(20:4(5E,8Z,12Z,14Z)-OH(11R)/i-24:0); PA(20:4(5E,8Z,12Z,14Z)-OH(11R)/P-16:0); PA(20:4(5Z,7E,11Z,14Z)-OH(9)/10:0); PA(20:4(5Z,7E,11Z,14Z)-OH(9)/12:0); PA(20:4(5Z,7E,11Z,14Z)-OH(9)/13:0); PA(20:4(5Z,7E,11Z,14Z)-OH(9)/14:0); PA(20:4(5Z,7E,11Z,14Z)-OH(9)/14:1(9Z)); PA(20:4(5Z,7E,11Z,14Z)-OH(9)/15:0); PA(20:4(5Z,7E,11Z,14Z)-OH(9)/16:0); PA(20:4(5Z,7E,11Z,14Z)-OH(9)/16:1(9Z)); PA(20:4(5Z,7E,11Z,14Z)-OH(9)/17:0); PA(20:4(5Z,7E,11Z,14Z)-OH(9)/18:0); PA(20:4(5Z,7E,11Z,14Z)-OH(9)/18:1(11Z)); PA(20:4(5Z,7E,11Z,14Z)-OH(9)/18:1(9Z)); PA(20:4(5Z,7E,11Z,14Z)-OH(9)/18:2(9Z,11Z)); PA(20:4(5Z,7E,11Z,14Z)-OH(9)/18:2(9Z,12Z)); PA(20:4(5Z,7E,11Z,14Z)-OH(9)/18:3(6Z,9Z,12Z)); PA(20:4(5Z,7E,11Z,14Z)-OH(9)/18:3(9Z,12Z,15Z)); PA(20:4(5Z,7E,11Z,14Z)-OH(9)/18:4(6Z,9Z,12Z,15Z)); PA(20:4(5Z,7E,11Z,14Z)-OH(9)/19:0); PA(20:4(5Z,7E,11Z,14Z)-OH(9)/19:2(10Z,13Z)); PA(20:4(5Z,7E,11Z,14Z)-OH(9)/20:0); PA(20:4(5Z,7E,11Z,14Z)-OH(9)/20:1(11Z)); PA(20:4(5Z,7E,11Z,14Z)-OH(9)/20:2(11Z,14Z)); PA(20:4(5Z,7E,11Z,14Z)-OH(9)/20:3(5Z,8Z,11Z)); PA(20:4(5Z,7E,11Z,14Z)-OH(9)/20:3(8Z,11Z,14Z)); PA(20:4(5Z,7E,11Z,14Z)-OH(9)/20:4(5Z,8Z,11Z,14Z)); PA(20:4(5Z,7E,11Z,14Z)-OH(9)/20:4(8Z,11Z,14Z,17Z)); PA(20:4(5Z,7E,11Z,14Z)-OH(9)/20:5(5Z,8Z,11Z,14Z,17Z)); PA(20:4(5Z,7E,11Z,14Z)-OH(9)/21:0); PA(20:4(5Z,7E,11Z,14Z)-OH(9)/22:0); PA(20:4(5Z,7E,11Z,14Z)-OH(9)/22:1(13Z)); PA(20:4(5Z,7E,11Z,14Z)-OH(9)/22:2(13Z,16Z)); PA(20:4(5Z,7E,11Z,14Z)-OH(9)/22:4(7Z,10Z,13Z,16Z)); PA(20:4(5Z,7E,11Z,14Z)-OH(9)/22:5(4Z,7Z,10Z,13Z,16Z)); PA(20:4(5Z,7E,11Z,14Z)-OH(9)/22:5(7Z,10Z,13Z,16Z,19Z)); PA(20:4(5Z,7E,11Z,14Z)-OH(9)/22:6(4Z,7Z,10Z,13Z,16Z,19Z)); PA(20:4(5Z,7E,11Z,14Z)-OH(9)/24:0); PA(20:4(5Z,7E,11Z,14Z)-OH(9)/24:1(15Z)); PA(20:4(5Z,7E,11Z,14Z)-OH(9)/2:0); PA(20:4(5Z,7E,11Z,14Z)-OH(9)/8:0); PA(20:4(5Z,7E,11Z,14Z)-OH(9)/a-13:0); PA(20:4(5Z,7E,11Z,14Z)-OH(9)/a-15:0); PA(20:4(5Z,7E,11Z,14Z)-OH(9)/a-17:0); PA(20:4(5Z,7E,11Z,14Z)-OH(9)/a-21:0); PA(20:4(5Z,7E,11Z,14Z)-OH(9)/a-25:0); PA(20:4(5Z,7E,11Z,14Z)-OH(9)/i-12:0); PA(20:4(5Z,7E,11Z,14Z)-OH(9)/i-13:0); PA(20:4(5Z,7E,11Z,14Z)-OH(9)/i-14:0); PA(20:4(5Z,7E,11Z,14Z)-OH(9)/i-15:0); PA(20:4(5Z,7E,11Z,14Z)-OH(9)/i-16:0); PA(20:4(5Z,7E,11Z,14Z)-OH(9)/i-17:0); PA(20:4(5Z,7E,11Z,14Z)-OH(9)/i-18:0); PA(20:4(5Z,7E,11Z,14Z)-OH(9)/i-19:0); PA(20:4(5Z,7E,11Z,14Z)-OH(9)/i-20:0); PA(20:4(5Z,7E,11Z,14Z)-OH(9)/i-21:0); PA(20:4(5Z,7E,11Z,14Z)-OH(9)/i-22:0); PA(20:4(5Z,7E,11Z,14Z)-OH(9)/i-24:0); PA(20:4(5Z,7E,11Z,14Z)-OH(9)/P-16:0); PA(20:4(5Z,8Z,10E,14Z)-OH(12S)/10:0); PA(20:4(5Z,8Z,10E,14Z)-OH(12S)/12:0); PA(20:4(5Z,8Z,10E,14Z)-OH(12S)/13:0); PA(20:4(5Z,8Z,10E,14Z)-OH(12S)/14:0); PA(20:4(5Z,8Z,10E,14Z)-OH(12S)/14:1(9Z)); PA(20:4(5Z,8Z,10E,14Z)-OH(12S)/15:0); PA(20:4(5Z,8Z,10E,14Z)-OH(12S)/16:0); PA(20:4(5Z,8Z,10E,14Z)-OH(12S)/16:1(9Z)); PA(20:4(5Z,8Z,10E,14Z)-OH(12S)/17:0); PA(20:4(5Z,8Z,10E,14Z)-OH(12S)/18:0); PA(20:4(5Z,8Z,10E,14Z)-OH(12S)/18:1(11Z)); PA(20:4(5Z,8Z,10E,14Z)-OH(12S)/18:1(9Z)); PA(20:4(5Z,8Z,10E,14Z)-OH(12S)/18:2(9Z,11Z)); PA(20:4(5Z,8Z,10E,14Z)-OH(12S)/18:2(9Z,12Z)); PA(20:4(5Z,8Z,10E,14Z)-OH(12S)/18:3(6Z,9Z,12Z)); PA(20:4(5Z,8Z,10E,14Z)-OH(12S)/18:3(9Z,12Z,15Z)); PA(20:4(5Z,8Z,10E,14Z)-OH(12S)/18:4(6Z,9Z,12Z,15Z)); PA(20:4(5Z,8Z,10E,14Z)-OH(12S)/19:0); PA(20:4(5Z,8Z,10E,14Z)-OH(12S)/19:2(10Z,13Z)); PA(20:4(5Z,8Z,10E,14Z)-OH(12S)/20:0); PA(20:4(5Z,8Z,10E,14Z)-OH(12S)/20:1(11Z)); PA(20:4(5Z,8Z,10E,14Z)-OH(12S)/20:2(11Z,14Z)); PA(20:4(5Z,8Z,10E,14Z)-OH(12S)/20:3(5Z,8Z,11Z)); PA(20:4(5Z,8Z,10E,14Z)-OH(12S)/20:3(8Z,11Z,14Z)); PA(20:4(5Z,8Z,10E,14Z)-OH(12S)/20:4(5Z,8Z,11Z,14Z)); PA(20:4(5Z,8Z,10E,14Z)-OH(12S)/20:4(8Z,11Z,14Z,17Z)); PA(20:4(5Z,8Z,10E,14Z)-OH(12S)/20:5(5Z,8Z,11Z,14Z,17Z)); PA(20:4(5Z,8Z,10E,14Z)-OH(12S)/21:0); PA(20:4(5Z,8Z,10E,14Z)-OH(12S)/22:0); PA(20:4(5Z,8Z,10E,14Z)-OH(12S)/22:1(13Z)); PA(20:4(5Z,8Z,10E,14Z)-OH(12S)/22:2(13Z,16Z)); PA(20:4(5Z,8Z,10E,14Z)-OH(12S)/22:4(7Z,10Z,13Z,16Z)); PA(20:4(5Z,8Z,10E,14Z)-OH(12S)/22:5(4Z,7Z,10Z,13Z,16Z)); PA(20:4(5Z,8Z,10E,14Z)-OH(12S)/22:5(7Z,10Z,13Z,16Z,19Z)); PA(20:4(5Z,8Z,10E,14Z)-OH(12S)/22:6(4Z,7Z,10Z,13Z,16Z,19Z)); PA(20:4(5Z,8Z,10E,14Z)-OH(12S)/24:0); PA(20:4(5Z,8Z,10E,14Z)-OH(12S)/24:1(15Z)); PA(20:4(5Z,8Z,10E,14Z)-OH(12S)/2:0); PA(20:4(5Z,8Z,10E,14Z)-OH(12S)/8:0); PA(20:4(5Z,8Z,10E,14Z)-OH(12S)/a-13:0); PA(20:4(5Z,8Z,10E,14Z)-OH(12S)/a-15:0); PA(20:4(5Z,8Z,10E,14Z)-OH(12S)/a-17:0); PA(20:4(5Z,8Z,10E,14Z)-OH(12S)/a-21:0); PA(20:4(5Z,8Z,10E,14Z)-OH(12S)/a-25:0); PA(20:4(5Z,8Z,10E,14Z)-OH(12S)/i-12:0); PA(20:4(5Z,8Z,10E,14Z)-OH(12S)/i-13:0); PA(20:4(5Z,8Z,10E,14Z)-OH(12S)/i-14:0); PA(20:4(5Z,8Z,10E,14Z)-OH(12S)/i-15:0); PA(20:4(5Z,8Z,10E,14Z)-OH(12S)/i-16:0); PA(20:4(5Z,8Z,10E,14Z)-OH(12S)/i-17:0); PA(20:4(5Z,8Z,10E,14Z)-OH(12S)/i-18:0); PA(20:4(5Z,8Z,10E,14Z)-OH(12S)/i-19:0); PA(20:4(5Z,8Z,10E,14Z)-OH(12S)/i-20:0); PA(20:4(5Z,8Z,10E,14Z)-OH(12S)/i-21:0); PA(20:4(5Z,8Z,10E,14Z)-OH(12S)/i-22:0); PA(20:4(5Z,8Z,10E,14Z)-OH(12S)/i-24:0); PA(20:4(5Z,8Z,10E,14Z)-OH(12S)/P-16:0); PA(20:4(5Z,8Z,11Z,13E)+=O(15)/10:0); PA(20:4(5Z,8Z,11Z,13E)+=O(15)/12:0); PA(20:4(5Z,8Z,11Z,13E)+=O(15)/13:0); PA(20:4(5Z,8Z,11Z,13E)+=O(15)/14:0); PA(20:4(5Z,8Z,11Z,13E)+=O(15)/14:1(9Z)); PA(20:4(5Z,8Z,11Z,13E)+=O(15)/15:0); PA(20:4(5Z,8Z,11Z,13E)+=O(15)/16:0); PA(20:4(5Z,8Z,11Z,13E)+=O(15)/16:1(9Z)); PA(20:4(5Z,8Z,11Z,13E)+=O(15)/17:0); PA(20:4(5Z,8Z,11Z,13E)+=O(15)/18:0); PA(20:4(5Z,8Z,11Z,13E)+=O(15)/18:1(11Z)); PA(20:4(5Z,8Z,11Z,13E)+=O(15)/18:1(9Z)); PA(20:4(5Z,8Z,11Z,13E)+=O(15)/18:2(9Z,11Z)); PA(20:4(5Z,8Z,11Z,13E)+=O(15)/18:2(9Z,12Z)); PA(20:4(5Z,8Z,11Z,13E)+=O(15)/18:3(6Z,9Z,12Z)); PA(20:4(5Z,8Z,11Z,13E)+=O(15)/18:3(9Z,12Z,15Z)); PA(20:4(5Z,8Z,11Z,13E)+=O(15)/18:4(6Z,9Z,12Z,15Z)); PA(20:4(5Z,8Z,11Z,13E)+=O(15)/19:0); PA(20:4(5Z,8Z,11Z,13E)+=O(15)/19:2(10Z,13Z)); PA(20:4(5Z,8Z,11Z,13E)+=O(15)/20:0); PA(20:4(5Z,8Z,11Z,13E)+=O(15)/20:1(11Z)); PA(20:4(5Z,8Z,11Z,13E)+=O(15)/20:2(11Z,14Z)); PA(20:4(5Z,8Z,11Z,13E)+=O(15)/20:3(5Z,8Z,11Z)); PA(20:4(5Z,8Z,11Z,13E)+=O(15)/20:3(8Z,11Z,14Z)); PA(20:4(5Z,8Z,11Z,13E)+=O(15)/20:4(5Z,8Z,11Z,14Z)); PA(20:4(5Z,8Z,11Z,13E)+=O(15)/20:4(8Z,11Z,14Z,17Z)); PA(20:4(5Z,8Z,11Z,13E)+=O(15)/20:5(5Z,8Z,11Z,14Z,17Z)); PA(20:4(5Z,8Z,11Z,13E)+=O(15)/21:0); PA(20:4(5Z,8Z,11Z,13E)+=O(15)/22:0); PA(20:4(5Z,8Z,11Z,13E)+=O(15)/22:1(13Z)); PA(20:4(5Z,8Z,11Z,13E)+=O(15)/22:2(13Z,16Z)); PA(20:4(5Z,8Z,11Z,13E)+=O(15)/22:4(7Z,10Z,13Z,16Z)); PA(20:4(5Z,8Z,11Z,13E)+=O(15)/22:5(4Z,7Z,10Z,13Z,16Z)); PA(20:4(5Z,8Z,11Z,13E)+=O(15)/22:5(7Z,10Z,13Z,16Z,19Z)); PA(20:4(5Z,8Z,11Z,13E)+=O(15)/22:6(4Z,7Z,10Z,13Z,16Z,19Z)); PA(20:4(5Z,8Z,11Z,13E)+=O(15)/24:0); PA(20:4(5Z,8Z,11Z,13E)+=O(15)/24:1(15Z)); PA(20:4(5Z,8Z,11Z,13E)+=O(15)/2:0); PA(20:4(5Z,8Z,11Z,13E)+=O(15)/8:0); PA(20:4(5Z,8Z,11Z,13E)+=O(15)/a-13:0); PA(20:4(5Z,8Z,11Z,13E)+=O(15)/a-15:0); PA(20:4(5Z,8Z,11Z,13E)+=O(15)/a-17:0); PA(20:4(5Z,8Z,11Z,13E)+=O(15)/a-21:0); PA(20:4(5Z,8Z,11Z,13E)+=O(15)/a-25:0); PA(20:4(5Z,8Z,11Z,13E)+=O(15)/i-12:0); PA(20:4(5Z,8Z,11Z,13E)+=O(15)/i-13:0); PA(20:4(5Z,8Z,11Z,13E)+=O(15)/i-14:0); PA(20:4(5Z,8Z,11Z,13E)+=O(15)/i-15:0); PA(20:4(5Z,8Z,11Z,13E)+=O(15)/i-16:0); PA(20:4(5Z,8Z,11Z,13E)+=O(15)/i-17:0); PA(20:4(5Z,8Z,11Z,13E)+=O(15)/i-18:0); PA(20:4(5Z,8Z,11Z,13E)+=O(15)/i-19:0); PA(20:4(5Z,8Z,11Z,13E)+=O(15)/i-20:0); PA(20:4(5Z,8Z,11Z,13E)+=O(15)/i-21:0); PA(20:4(5Z,8Z,11Z,13E)+=O(15)/i-22:0); PA(20:4(5Z,8Z,11Z,13E)+=O(15)/i-24:0); PA(20:4(5Z,8Z,11Z,13E)+=O(15)/P-16:0); PA(20:4(5Z,8Z,11Z,13E)-OH(15S)/10:0); PA(20:4(5Z,8Z,11Z,13E)-OH(15S)/12:0); PA(20:4(5Z,8Z,11Z,13E)-OH(15S)/13:0); PA(20:4(5Z,8Z,11Z,13E)-OH(15S)/14:0); PA(20:4(5Z,8Z,11Z,13E)-OH(15S)/14:1(9Z)); PA(20:4(5Z,8Z,11Z,13E)-OH(15S)/15:0); PA(20:4(5Z,8Z,11Z,13E)-OH(15S)/16:0); PA(20:4(5Z,8Z,11Z,13E)-OH(15S)/16:1(9Z)); PA(20:4(5Z,8Z,11Z,13E)-OH(15S)/17:0); PA(20:4(5Z,8Z,11Z,13E)-OH(15S)/18:0); PA(20:4(5Z,8Z,11Z,13E)-OH(15S)/18:1(11Z)); PA(20:4(5Z,8Z,11Z,13E)-OH(15S)/18:1(9Z)); PA(20:4(5Z,8Z,11Z,13E)-OH(15S)/18:2(9Z,11Z)); PA(20:4(5Z,8Z,11Z,13E)-OH(15S)/18:2(9Z,12Z)); PA(20:4(5Z,8Z,11Z,13E)-OH(15S)/18:3(6Z,9Z,12Z)); PA(20:4(5Z,8Z,11Z,13E)-OH(15S)/18:3(9Z,12Z,15Z)); PA(20:4(5Z,8Z,11Z,13E)-OH(15S)/18:4(6Z,9Z,12Z,15Z)); PA(20:4(5Z,8Z,11Z,13E)-OH(15S)/19:0); PA(20:4(5Z,8Z,11Z,13E)-OH(15S)/19:2(10Z,13Z)); PA(20:4(5Z,8Z,11Z,13E)-OH(15S)/20:0); PA(20:4(5Z,8Z,11Z,13E)-OH(15S)/20:1(11Z)); PA(20:4(5Z,8Z,11Z,13E)-OH(15S)/20:2(11Z,14Z)); PA(20:4(5Z,8Z,11Z,13E)-OH(15S)/20:3(5Z,8Z,11Z)); PA(20:4(5Z,8Z,11Z,13E)-OH(15S)/20:3(8Z,11Z,14Z)); PA(20:4(5Z,8Z,11Z,13E)-OH(15S)/20:4(5Z,8Z,11Z,14Z)); PA(20:4(5Z,8Z,11Z,13E)-OH(15S)/20:4(8Z,11Z,14Z,17Z)); PA(20:4(5Z,8Z,11Z,13E)-OH(15S)/20:5(5Z,8Z,11Z,14Z,17Z)); PA(20:4(5Z,8Z,11Z,13E)-OH(15S)/21:0); PA(20:4(5Z,8Z,11Z,13E)-OH(15S)/22:0); PA(20:4(5Z,8Z,11Z,13E)-OH(15S)/22:1(13Z)); PA(20:4(5Z,8Z,11Z,13E)-OH(15S)/22:2(13Z,16Z)); PA(20:4(5Z,8Z,11Z,13E)-OH(15S)/22:4(7Z,10Z,13Z,16Z)); PA(20:4(5Z,8Z,11Z,13E)-OH(15S)/22:5(4Z,7Z,10Z,13Z,16Z)); PA(20:4(5Z,8Z,11Z,13E)-OH(15S)/22:5(7Z,10Z,13Z,16Z,19Z)); PA(20:4(5Z,8Z,11Z,13E)-OH(15S)/22:6(4Z,7Z,10Z,13Z,16Z,19Z)); PA(20:4(5Z,8Z,11Z,13E)-OH(15S)/24:0); PA(20:4(5Z,8Z,11Z,13E)-OH(15S)/24:1(15Z)); PA(20:4(5Z,8Z,11Z,13E)-OH(15S)/2:0); PA(20:4(5Z,8Z,11Z,13E)-OH(15S)/8:0); PA(20:4(5Z,8Z,11Z,13E)-OH(15S)/a-13:0); PA(20:4(5Z,8Z,11Z,13E)-OH(15S)/a-15:0); PA(20:4(5Z,8Z,11Z,13E)-OH(15S)/a-17:0); PA(20:4(5Z,8Z,11Z,13E)-OH(15S)/a-21:0); PA(20:4(5Z,8Z,11Z,13E)-OH(15S)/a-25:0); PA(20:4(5Z,8Z,11Z,13E)-OH(15S)/i-12:0); PA(20:4(5Z,8Z,11Z,13E)-OH(15S)/i-13:0); PA(20:4(5Z,8Z,11Z,13E)-OH(15S)/i-14:0); PA(20:4(5Z,8Z,11Z,13E)-OH(15S)/i-15:0); PA(20:4(5Z,8Z,11Z,13E)-OH(15S)/i-16:0); PA(20:4(5Z,8Z,11Z,13E)-OH(15S)/i-17:0); PA(20:4(5Z,8Z,11Z,13E)-OH(15S)/i-18:0); PA(20:4(5Z,8Z,11Z,13E)-OH(15S)/i-19:0); PA(20:4(5Z,8Z,11Z,13E)-OH(15S)/i-20:0); PA(20:4(5Z,8Z,11Z,13E)-OH(15S)/i-21:0); PA(20:4(5Z,8Z,11Z,13E)-OH(15S)/i-22:0); PA(20:4(5Z,8Z,11Z,13E)-OH(15S)/i-24:0); PA(20:4(5Z,8Z,11Z,13E)-OH(15S)/P-16:0); PA(20:4(5Z,8Z,11Z,14Z)-OH(16R)/10:0); PA(20:4(5Z,8Z,11Z,14Z)-OH(16R)/12:0); PA(20:4(5Z,8Z,11Z,14Z)-OH(16R)/13:0); PA(20:4(5Z,8Z,11Z,14Z)-OH(16R)/14:0); PA(20:4(5Z,8Z,11Z,14Z)-OH(16R)/14:1(9Z)); PA(20:4(5Z,8Z,11Z,14Z)-OH(16R)/15:0); PA(20:4(5Z,8Z,11Z,14Z)-OH(16R)/16:0); PA(20:4(5Z,8Z,11Z,14Z)-OH(16R)/16:1(9Z)); PA(20:4(5Z,8Z,11Z,14Z)-OH(16R)/17:0); PA(20:4(5Z,8Z,11Z,14Z)-OH(16R)/18:0); PA(20:4(5Z,8Z,11Z,14Z)-OH(16R)/18:1(11Z)); PA(20:4(5Z,8Z,11Z,14Z)-OH(16R)/18:1(9Z)); PA(20:4(5Z,8Z,11Z,14Z)-OH(16R)/18:2(9Z,11Z)); PA(20:4(5Z,8Z,11Z,14Z)-OH(16R)/18:2(9Z,12Z)); PA(20:4(5Z,8Z,11Z,14Z)-OH(16R)/18:3(6Z,9Z,12Z)); PA(20:4(5Z,8Z,11Z,14Z)-OH(16R)/18:3(9Z,12Z,15Z)); PA(20:4(5Z,8Z,11Z,14Z)-OH(16R)/18:4(6Z,9Z,12Z,15Z)); PA(20:4(5Z,8Z,11Z,14Z)-OH(16R)/19:0); PA(20:4(5Z,8Z,11Z,14Z)-OH(16R)/19:2(10Z,13Z)); PA(20:4(5Z,8Z,11Z,14Z)-OH(16R)/20:0); PA(20:4(5Z,8Z,11Z,14Z)-OH(16R)/20:1(11Z)); PA(20:4(5Z,8Z,11Z,14Z)-OH(16R)/20:2(11Z,14Z)); PA(20:4(5Z,8Z,11Z,14Z)-OH(16R)/20:3(5Z,8Z,11Z)); PA(20:4(5Z,8Z,11Z,14Z)-OH(16R)/20:3(8Z,11Z,14Z)); PA(20:4(5Z,8Z,11Z,14Z)-OH(16R)/20:4(5Z,8Z,11Z,14Z)); PA(20:4(5Z,8Z,11Z,14Z)-OH(16R)/20:4(8Z,11Z,14Z,17Z)); PA(20:4(5Z,8Z,11Z,14Z)-OH(16R)/20:5(5Z,8Z,11Z,14Z,17Z)); PA(20:4(5Z,8Z,11Z,14Z)-OH(16R)/21:0); PA(20:4(5Z,8Z,11Z,14Z)-OH(16R)/22:0); PA(20:4(5Z,8Z,11Z,14Z)-OH(16R)/22:1(13Z)); PA(20:4(5Z,8Z,11Z,14Z)-OH(16R)/22:2(13Z,16Z)); PA(20:4(5Z,8Z,11Z,14Z)-OH(16R)/22:4(7Z,10Z,13Z,16Z)); PA(20:4(5Z,8Z,11Z,14Z)-OH(16R)/22:5(4Z,7Z,10Z,13Z,16Z)); PA(20:4(5Z,8Z,11Z,14Z)-OH(16R)/22:5(7Z,10Z,13Z,16Z,19Z)); PA(20:4(5Z,8Z,11Z,14Z)-OH(16R)/22:6(4Z,7Z,10Z,13Z,16Z,19Z)); PA(20:4(5Z,8Z,11Z,14Z)-OH(16R)/24:0); PA(20:4(5Z,8Z,11Z,14Z)-OH(16R)/24:1(15Z)); PA(20:4(5Z,8Z,11Z,14Z)-OH(16R)/2:0); PA(20:4(5Z,8Z,11Z,14Z)-OH(16R)/8:0); PA(20:4(5Z,8Z,11Z,14Z)-OH(16R)/a-13:0); PA(20:4(5Z,8Z,11Z,14Z)-OH(16R)/a-15:0); PA(20:4(5Z,8Z,11Z,14Z)-OH(16R)/a-17:0); PA(20:4(5Z,8Z,11Z,14Z)-OH(16R)/a-21:0); PA(20:4(5Z,8Z,11Z,14Z)-OH(16R)/a-25:0); PA(20:4(5Z,8Z,11Z,14Z)-OH(16R)/i-12:0); PA(20:4(5Z,8Z,11Z,14Z)-OH(16R)/i-13:0); PA(20:4(5Z,8Z,11Z,14Z)-OH(16R)/i-14:0); PA(20:4(5Z,8Z,11Z,14Z)-OH(16R)/i-15:0); PA(20:4(5Z,8Z,11Z,14Z)-OH(16R)/i-16:0); PA(20:4(5Z,8Z,11Z,14Z)-OH(16R)/i-17:0); PA(20:4(5Z,8Z,11Z,14Z)-OH(16R)/i-18:0); PA(20:4(5Z,8Z,11Z,14Z)-OH(16R)/i-19:0); PA(20:4(5Z,8Z,11Z,14Z)-OH(16R)/i-20:0); PA(20:4(5Z,8Z,11Z,14Z)-OH(16R)/i-21:0); PA(20:4(5Z,8Z,11Z,14Z)-OH(16R)/i-22:0); PA(20:4(5Z,8Z,11Z,14Z)-OH(16R)/i-24:0); PA(20:4(5Z,8Z,11Z,14Z)-OH(16R)/P-16:0); PA(20:4(5Z,8Z,11Z,14Z)-OH(17)/10:0); PA(20:4(5Z,8Z,11Z,14Z)-OH(17)/12:0); PA(20:4(5Z,8Z,11Z,14Z)-OH(17)/13:0); PA(20:4(5Z,8Z,11Z,14Z)-OH(17)/14:0); PA(20:4(5Z,8Z,11Z,14Z)-OH(17)/14:1(9Z)); PA(20:4(5Z,8Z,11Z,14Z)-OH(17)/15:0); PA(20:4(5Z,8Z,11Z,14Z)-OH(17)/16:0); PA(20:4(5Z,8Z,11Z,14Z)-OH(17)/16:1(9Z)); PA(20:4(5Z,8Z,11Z,14Z)-OH(17)/17:0); PA(20:4(5Z,8Z,11Z,14Z)-OH(17)/18:0); PA(20:4(5Z,8Z,11Z,14Z)-OH(17)/18:1(11Z)); PA(20:4(5Z,8Z,11Z,14Z)-OH(17)/18:1(9Z)); PA(20:4(5Z,8Z,11Z,14Z)-OH(17)/18:2(9Z,11Z)); PA(20:4(5Z,8Z,11Z,14Z)-OH(17)/18:2(9Z,12Z)); PA(20:4(5Z,8Z,11Z,14Z)-OH(17)/18:3(6Z,9Z,12Z)); PA(20:4(5Z,8Z,11Z,14Z)-OH(17)/18:3(9Z,12Z,15Z)); PA(20:4(5Z,8Z,11Z,14Z)-OH(17)/18:4(6Z,9Z,12Z,15Z)); PA(20:4(5Z,8Z,11Z,14Z)-OH(17)/19:0); PA(20:4(5Z,8Z,11Z,14Z)-OH(17)/19:2(10Z,13Z)); PA(20:4(5Z,8Z,11Z,14Z)-OH(17)/20:0); PA(20:4(5Z,8Z,11Z,14Z)-OH(17)/20:1(11Z)); PA(20:4(5Z,8Z,11Z,14Z)-OH(17)/20:2(11Z,14Z)); PA(20:4(5Z,8Z,11Z,14Z)-OH(17)/20:3(5Z,8Z,11Z)); PA(20:4(5Z,8Z,11Z,14Z)-OH(17)/20:3(8Z,11Z,14Z)); PA(20:4(5Z,8Z,11Z,14Z)-OH(17)/20:4(5Z,8Z,11Z,14Z)); PA(20:4(5Z,8Z,11Z,14Z)-OH(17)/20:4(8Z,11Z,14Z,17Z)); PA(20:4(5Z,8Z,11Z,14Z)-OH(17)/20:5(5Z,8Z,11Z,14Z,17Z)); PA(20:4(5Z,8Z,11Z,14Z)-OH(17)/21:0); PA(20:4(5Z,8Z,11Z,14Z)-OH(17)/22:0); PA(20:4(5Z,8Z,11Z,14Z)-OH(17)/22:1(13Z)); PA(20:4(5Z,8Z,11Z,14Z)-OH(17)/22:2(13Z,16Z)); PA(20:4(5Z,8Z,11Z,14Z)-OH(17)/22:4(7Z,10Z,13Z,16Z)); PA(20:4(5Z,8Z,11Z,14Z)-OH(17)/22:5(4Z,7Z,10Z,13Z,16Z)); PA(20:4(5Z,8Z,11Z,14Z)-OH(17)/22:5(7Z,10Z,13Z,16Z,19Z)); PA(20:4(5Z,8Z,11Z,14Z)-OH(17)/22:6(4Z,7Z,10Z,13Z,16Z,19Z)); PA(20:4(5Z,8Z,11Z,14Z)-OH(17)/24:0); PA(20:4(5Z,8Z,11Z,14Z)-OH(17)/24:1(15Z)); PA(20:4(5Z,8Z,11Z,14Z)-OH(17)/2:0)

Protein: N-acyl-phosphatidylethanolamine-hydrolyzing phospholipase D (gene NAPEPLD, UniProt Q6IQ20, HMDBP07303, locus 7q22.1); also called N-acyl phosphatidylethanolamine phospholipase D, NAPE-PLD, NAPE-hydrolyzing phospholipase D (part 6 of 13)